AGORA2 Staphylococcus aureus M0529: Pentose phosphate pathway
Organism: Staphylococcus aureus M0529
20 reactions and 19 genes.

reaction | equation | compartment | EC | gene rule | PMID
DRBK: Deoxyribokinase | ATP + 2-deoxy-D-ribose → 2-deoxy-D-ribose 5-phosphate(2-) + ADP + H+ | cytosol | 2.7.1.15 | U5E_RS08930 | -
DRPAr: 2-Deoxy-D-ribose-5-phosphate acetaldehyde-lyase | 2-deoxy-D-ribose 5-phosphate(2-) ⇌ Acetaldehyde + Glyceraldehyde 3-phosphate | cytosol | 4.1.2.4 | U5E_RS04860 or U5E_RS08290 | -
TALA: Transaldolase | Glyceraldehyde 3-phosphate + Sedoheptulose 7-phosphate ⇌ D-Erythrose 4-phosphate + D-Fructose 6-phosphate | cytosol | 2.2.1.2 | 1158462.3.2503_41.peg | -
FBA3: Sedoheptulose 1,7-bisphosphate D-glyceraldehyde-3-phosphate-lyase | Sedoheptulose 1,7-bisphosphate ⇌ Dihydroxyacetone phosphate + D-Erythrose 4-phosphate | cytosol | 4.1.2.13 | U5E_RS04800 or U5E_RS07150 | -
TKT2: Transketolase | D-Erythrose 4-phosphate + D-xylulose 5-phosphate(2-) ⇌ D-Fructose 6-phosphate + Glyceraldehyde 3-phosphate | cytosol | 2.2.1.1 | 1158462.3.2008_42.peg | -
TKT1: Transketolase | alpha-D-Ribose 5-phosphate + D-xylulose 5-phosphate(2-) ⇌ Glyceraldehyde 3-phosphate + Sedoheptulose 7-phosphate | cytosol | 2.2.1.1 | 1158462.3.2008_42.peg | -
PFK_3: ATPSedoheptulose 7-phosphate 1-phosphotransferase | ATP + Sedoheptulose 7-phosphate → ADP + H+ + Sedoheptulose 1,7-bisphosphate | cytosol | 2.7.1.11 | U5E_RS16195 | -
r0570: 2-Deoxy-D-Ribose 1-Phosphate 1, 5-Phosphomutase Ec:5.4.2.7 | 2-Deoxy-D-ribose 1-phosphate ⇌ 2-deoxy-D-ribose 5-phosphate(2-) | cytosol | 5.4.2.7 | U5E_RS08295 | -
G6PDH2: glucose 6-phosphate dehydrogenase | D-Glucose 6-phosphate + NADP+ → 6-phospho-D-glucono-1,5-lactone + H+ + NADPH | cytosol | - | U5E_RS15265 | -
PGL: 6-Phosphogluconolactonase | 6-phospho-D-glucono-1,5-lactone + H2O → 6-Phospho-D-gluconate + H+ | cytosol | 3.1.1.31 | 1158462.3.2650_32.peg | -
GND: Phosphogluconate Dehydrogenase | 6-Phospho-D-gluconate + NADP+ → CO2 + NADPH + D-ribulose 5-phosphate(2-) | cytosol | 1.1.1.351, 1.1.1.44 | 1158462.3.2240_18.peg | -
RPE: Ribulose 5-Phosphate 3-Epimerase | D-ribulose 5-phosphate(2-) ⇌ D-xylulose 5-phosphate(2-) | cytosol | 5.1.3.1 | U5E_RS13540 | -
RPI: Ribose-5-Phosphate Isomerase | alpha-D-Ribose 5-phosphate ⇌ D-ribulose 5-phosphate(2-) | cytosol | 5.3.1.6 | U5E_RS05835 | -
GNK: gluconokinase | ATP + D-gluconate → 6-Phospho-D-gluconate + ADP + H+ | cytosol | 2.7.1.12 | U5E_RS06650 | -
PPM: Phosphopentomutase | alpha-D-Ribose 1-phosphate ⇌ alpha-D-Ribose 5-phosphate | cytosol | 5.4.2.-, 5.4.2.2, 5.4.2.7 | U5E_RS08295 | -
PRPPS: Phosphoribosylpyrophosphate Synthetase | ATP + alpha-D-Ribose 5-phosphate ⇌ AMP + H+ + 5-Phospho-alpha-D-ribose 1-diphosphate | cytosol | 2.7.6.1 | U5E_RS09945 | -
RBK: Ribokinase | ATP + D-ribose → ADP + H+ + alpha-D-Ribose 5-phosphate | cytosol | 2.7.1.15 | U5E_RS08930 | -
RBK_D: D-Ribulokinase | ATP + D-ribulose → ADP + H+ + D-ribulose 5-phosphate(2-) | cytosol | 2.7.1.47 | U5E_RS10285 | -
RBK_L1: L-ribulokinase (L-ribulose) | ATP + L-Ribulose → ADP + H+ + L-Ribulose 5-phosphate | cytosol | 2.7.1.16 | U5E_RS10285 | -
XYLTD_Dr: Xylitol Dehydrogenase (D-Xyulose-Forming) | NAD+ + xylitol ⇌ H+ + NADH + D-xylulose | cytosol | 1.1.1.9 | U5E_RS08850 or U5E_RS08870 | -

Genes: U5E_RS08930, U5E_RS04860, U5E_RS08290, U5E_RS04800, U5E_RS07150, U5E_RS15265, 1158462.3.2240_18.peg, U5E_RS06650, U5E_RS16195, 1158462.3.2650_32.peg, U5E_RS08295, U5E_RS09945, U5E_RS10285, U5E_RS13540, U5E_RS05835, 1158462.3.2503_41.peg, 1158462.3.2008_42.peg, U5E_RS08850, U5E_RS08870